SRR9275297.asm1 (Gibbons-Lab/2021_microbiome_course_data): ATP-driven transport
Organism: an organism or community that the file does not name
12 reactions and 15 genes.
The model file names no subsystems; reactions are grouped by the subsystem or pathway that their identifiers have in BiGG, VMH, KEGG or MetaCyc, so a group may be only a fragment of its pathway.

1. L-arginine transport via ABC system, EC 3.6.3.21
   L-Arginine [extracellular space] + ATP [cytosol] + H2O [cytosol] -> ADP [cytosol] + L-Arginine [cytosol] + H+ [cytosol] + Phosphate [cytosol]
   Genes: k141_23_52 or k141_25_24 or k141_34_81 or k141_51_3 or (k141_34_81 and k141_51_4) or (k141_34_81 and k141_34_82 and k141_51_4)

2. L-asparagine transport via ABC system
   L-Asparagine [extracellular space] + ATP [cytosol] + H2O [cytosol] -> ADP [cytosol] + L-Asparagine [cytosol] + H+ [cytosol] + Phosphate [cytosol]
   Genes: k141_23_52 or k141_25_24 or k141_34_81 or k141_51_3

3. Glycine transport via ABC system
   ATP [cytosol] + Glycine [extracellular space] + H2O [cytosol] -> ADP [cytosol] + Glycine [cytosol] + H+ [cytosol] + Phosphate [cytosol]
   Genes: k141_23_52 or k141_25_24 or k141_34_81 or k141_51_3

4. L-lysine transport via ABC system, EC 3.6.3.21
   ATP [cytosol] + H2O [cytosol] + L-Lysine [extracellular space] -> ADP [cytosol] + H+ [cytosol] + L-Lysine [cytosol] + Phosphate [cytosol]
   Genes: k141_23_49 or k141_23_52 or k141_25_24 or k141_34_81 or k141_51_3

5. NAabc
   ATP [cytosol] + H2O [cytosol] + Sodium [extracellular space] -> ADP [cytosol] + H+ [cytosol] + Sodium [cytosol] + Phosphate [cytosol]
   Genes: k141_22_54 or k141_32_55

6. NO3abc
   ATP [cytosol] + H2O [cytosol] + Nitrate [extracellular space] -> ADP [cytosol] + H+ [cytosol] + Nitrate [cytosol] + Phosphate [cytosol]
   Genes: k141_23_25

7. PHEabc
   ATP [cytosol] + H2O [cytosol] + L-Phenylalanine [extracellular space] -> ADP [cytosol] + H+ [cytosol] + L-Phenylalanine [cytosol] + Phosphate [cytosol]
   Genes: k141_23_52 or k141_25_24 or k141_34_81 or k141_51_3

8. Raffinose transport via ABC system (import)
   ATP [cytosol] + H2O [cytosol] + Raffinose [extracellular space] -> ADP [cytosol] + H+ [cytosol] + Phosphate [cytosol] + Raffinose [cytosol]
   Genes: k141_14_10

9. L-serine transport via ABC system
   ATP [cytosol] + H2O [cytosol] + L-Serine [extracellular space] -> ADP [cytosol] + H+ [cytosol] + Phosphate [cytosol] + L-Serine [cytosol]
   Genes: k141_23_52 or k141_25_24 or k141_34_81 or k141_51_3

10. L-threonine transport via ABC system
   ATP [cytosol] + H2O [cytosol] + L-Threonine [extracellular space] -> ADP [cytosol] + H+ [cytosol] + Phosphate [cytosol] + L-Threonine [cytosol]
   Genes: k141_23_52 or k141_25_24 or k141_34_81 or k141_51_3 or (k141_14_94 and k141_14_95 and k141_14_96 and k141_14_97)

11. TRPabc
   ATP [cytosol] + H2O [cytosol] + L-Tryptophan [extracellular space] -> ADP [cytosol] + H+ [cytosol] + Phosphate [cytosol] + L-Tryptophan [cytosol]
   Genes: k141_23_52 or k141_25_24 or k141_34_81 or k141_51_3

12. TYRabc
   ATP [cytosol] + H2O [cytosol] + L-Tyrosine [extracellular space] -> ADP [cytosol] + H+ [cytosol] + Phosphate [cytosol] + L-Tyrosine [cytosol]
   Genes: k141_23_52 or k141_25_24 or k141_34_81 or k141_51_3